One subsystem of SRR9206111.asm1 (Gibbons-Lab/2021_microbiome_course_data), a genome-scale metabolic model of an organism or community that the file does not name: 95 reactions and 4 genes.
The model file names no subsystems; reactions are grouped by the subsystem or pathway that their identifiers have in BiGG, VMH, KEGG or MetaCyc, so a group may be only a fragment of its pathway.

1. 3 Hydroxyacyl ACPCoA Transacylase
   (R)-3-Hydroxyoctanoyl-[acyl-carrier protein] + Coenzyme A <=> Acyl carrier protein + (R)-Hydroxyoctanoyl-CoA  (cytosol)
   MetaNetX MNXR94875

2. 3 hydroxyacyl Coa dehydratase   3R  3 hydroxyoctanoyl CoA
   (R)-Hydroxyoctanoyl-CoA <=> H2O + Trans-Oct-2-enoyl-CoA  (cytosol)
   Genes: k141_353_138

3. R hydroxy acyl CoA thioesterase  C80
   (R)-Hydroxyoctanoyl-CoA + H2O => 3 hydroxyoctanoic acid + Coenzyme A + H+  (cytosol)

4. R 3 Hydroxyacid Acyl CoA Synthetase  C80
   3 hydroxyoctanoic acid + ATP + Coenzyme A => (R)-Hydroxyoctanoyl-CoA + AMP + Diphosphate  (cytosol)
   Genes: k141_722_120 or k141_982_111

5. 3R  3 Hydroxyacyl CoANADP oxidoreductase, EC 1.1.1.36
   3-Oxooctanoyl-CoA + H+ + Nicotinamide adenine dinucleotide phosphate - reduced <=> (R)-Hydroxyoctanoyl-CoA + Nicotinamide adenine dinucleotide phosphate  (cytosol)
   Genes: k141_756_4
   MetaNetX MNXR104024

6. R 3 Hydroxyacid Acyl CoA Synthetase  C40
   ATP + (R)-3-Hydroxybutanoate + Coenzyme A => (R)-3-Hydroxybutyryl-CoA + AMP + Diphosphate  (cytosol)
   Genes: k141_722_120 or k141_982_111

7. 3R  3 Hydroxyacyl CoANADP oxidoreductase, EC 1.1.1.36
   3-Oxodecanoyl-CoA + H+ + Nicotinamide adenine dinucleotide phosphate - reduced <=> (R)-Hydroxydecanoyl-CoA + Nicotinamide adenine dinucleotide phosphate  (cytosol)
   Genes: k141_756_4
   MetaNetX MNXR104020

8. 3 hydroxyacyl Coa dehydratase   3R  3 hydroxydecanoyl CoA
   (R)-Hydroxydecanoyl-CoA <=> Trans-Dec-2-enoyl-CoA + H2O  (cytosol)
   Genes: k141_353_138

9. R hydroxy acyl CoA thioesterase  C100
   (R)-Hydroxydecanoyl-CoA + H2O => 3 hydroxydecanoic acid + Coenzyme A + H+  (cytosol)

10. R 3 Hydroxyacid Acyl CoA Synthetase  C100
   3 hydroxydecanoic acid + ATP + Coenzyme A => (R)-Hydroxydecanoyl-CoA + AMP + Diphosphate  (cytosol)
   Genes: k141_722_120 or k141_982_111

11. 3R  3 Hydroxyacyl CoANADP oxidoreductase
   3 oxo 4Z decenoyl CoA + H+ + Nicotinamide adenine dinucleotide phosphate - reduced <=> 3 Hydroxy 4Z decenoyl CoA + Nicotinamide adenine dinucleotide phosphate  (cytosol)
   Genes: k141_756_4

12. 3 hydroxyacyl Coa dehydratase   R  3 hydroxy  4Z  decenyl CoA
   3 Hydroxy 4Z decenoyl CoA <=> 2 trans 4 cis decadienoyl CoA + H2O  (cytosol)
   Genes: k141_353_138

13. R hydroxy phenyl acyl CoA thioesterase  C101
   3 Hydroxy 4Z decenoyl CoA + H2O => 3 Hydroxy 4Z decenic acid + Coenzyme A + H+  (cytosol)

14. R 3 Hydroxyacid Acyl CoA Synthetase  C101
   3 Hydroxy 4Z decenic acid + ATP + Coenzyme A => 3 Hydroxy 4Z decenoyl CoA + AMP + Diphosphate  (cytosol)
   Genes: k141_722_120 or k141_982_111

15. R  Hydroxyacyl CoANADP oxidoreductase
   3-Oxododecanoyl-CoA + H+ + Nicotinamide adenine dinucleotide phosphate - reduced <=> (R)-3-Hydroxydodecanoyl-CoA + Nicotinamide adenine dinucleotide phosphate  (cytosol)
   Genes: k141_756_4
   Rhea 45848, 45849; MetaNetX MNXR104021

16. 3 hydroxyacyl Coa dehydratase   3R  3 hydroxydodecanoyl CoA
   (R)-3-Hydroxydodecanoyl-CoA <=> Trans-Dodec-2-enoyl-CoA + H2O  (cytosol)
   Genes: k141_353_138

17. R hydroxy acyl CoA thioesterase  C120
   (R)-3-Hydroxydodecanoyl-CoA + H2O => 3 Hydroxydodecanoic acid + Coenzyme A + H+  (cytosol)

18. R 3 Hydroxyacid Acyl CoA Synthetase  C120
   3 Hydroxydodecanoic acid + ATP + Coenzyme A => (R)-3-Hydroxydodecanoyl-CoA + AMP + Diphosphate  (cytosol)
   Genes: k141_722_120 or k141_982_111

19. R  Hydroxyacyl CoANADP oxidoreductase
   3 oxo 5Z dodedecenyl CoA + H+ + Nicotinamide adenine dinucleotide phosphate - reduced <=> (R)-Hydroxydodecanoyl-5-en-CoA + Nicotinamide adenine dinucleotide phosphate  (cytosol)
   Genes: k141_756_4

20. 3 hydroxyacyl Coa dehydratase   3R  3 hydroxy  5Z  dodedecenyl CoA
   (R)-Hydroxydodecanoyl-5-en-CoA <=> Trans cis dodedeca 2 5 dienoyl CoA + H2O  (cytosol)
   Genes: k141_353_138

21. R hydroxy acyl CoA thioesterase  C121
   (R)-Hydroxydodecanoyl-5-en-CoA + H2O => 3 Hydroxydodecanoic 5 en acid + Coenzyme A + H+  (cytosol)

22. R 3 Hydroxyacid Acyl CoA Synthetase  C121
   3 Hydroxydodecanoic 5 en acid + ATP + Coenzyme A => (R)-Hydroxydodecanoyl-5-en-CoA + AMP + Diphosphate  (cytosol)
   Genes: k141_722_120 or k141_982_111

23. R  Hydroxyacyl CoANADP oxidoreductase
   3 oxo 6Z dodedecenyl CoA + H+ + Nicotinamide adenine dinucleotide phosphate - reduced <=> 3 hydroxy 6Z dodedecenyl CoA + Nicotinamide adenine dinucleotide phosphate  (cytosol)
   Genes: k141_756_4

24. 3 hydroxyacyl Coa dehydratase   R  3 hydroxy  6Z  dodedecenyl CoA
   3 hydroxy 6Z dodedecenyl CoA <=> Trans cis dodedec 2 6 dienoyl CoA + H2O  (cytosol)
   Genes: k141_353_138

25. R hydroxy acyl CoA thioesterase  C121d6
   3 hydroxy 6Z dodedecenyl CoA + H2O => 3 Hydroxydodecanoic 6 en acid + Coenzyme A + H+  (cytosol)

26. R 3 Hydroxyacid Acyl CoA Synthetase  C121d6
   3 Hydroxydodecanoic 6 en acid + ATP + Coenzyme A => 3 hydroxy 6Z dodedecenyl CoA + AMP + Diphosphate  (cytosol)
   Genes: k141_722_120 or k141_982_111

27. 3R  3 Hydroxyacyl CoANADP oxidoreductase, EC 1.1.1.36
   3-Oxotetradecanoyl-CoA + H+ + Nicotinamide adenine dinucleotide phosphate - reduced <=> (R)-3-hydroxytetradecanoyl-coa + Nicotinamide adenine dinucleotide phosphate  (cytosol)
   Genes: k141_756_4
   MetaNetX MNXR104022

28. 3 hydroxyacyl Coa dehydratase   3R  3 hydroxytetradecanoyl CoA
   (R)-3-hydroxytetradecanoyl-coa <=> H2O + Trans-Tetradec-2-enoyl-CoA  (cytosol)
   Genes: k141_353_138

29. R hydroxy acyl CoA thioesterase  C140
   (R)-3-hydroxytetradecanoyl-coa + H2O => 3 Hydroxytetradecanoic acid + Coenzyme A + H+  (cytosol)

30. R 3 Hydroxyacid Acyl CoA Synthetase  C140
   3 Hydroxytetradecanoic acid + ATP + Coenzyme A => (R)-3-hydroxytetradecanoyl-coa + AMP + Diphosphate  (cytosol)
   Genes: k141_722_120 or k141_982_111

31. R  Hydroxyacyl CoANADP oxidoreductase
   3 oxo 5Z tetradecenyl CoA + H+ + Nicotinamide adenine dinucleotide phosphate - reduced <=> 3 hydroxy 5Z tetradecenyl CoA + Nicotinamide adenine dinucleotide phosphate  (cytosol)
   Genes: k141_756_4

32. 3 hydroxyacyl Coa dehydratase   3R  3 hydroxy  5Z  tetradecenyl CoA
   3 hydroxy 5Z tetradecenyl CoA <=> H2O + Trans cis tetradeca 2 5 dienoyl CoA  (cytosol)
   Genes: k141_353_138

33. R hydroxy acyl CoA thioesterase  C141
   3 hydroxy 5Z tetradecenyl CoA + H2O => 3 hydroxy 5Z tetradecenic acid + Coenzyme A + H+  (cytosol)

34. R 3 Hydroxyacid Acyl CoA Synthetase  C141
   3 hydroxy 5Z tetradecenic acid + ATP + Coenzyme A => 3 hydroxy 5Z tetradecenyl CoA + AMP + Diphosphate  (cytosol)
   Genes: k141_722_120 or k141_982_111

35. R  Hydroxyacyl CoANADP oxidoreductase
   3 oxo 7Z tetradecenyl CoA + H+ + Nicotinamide adenine dinucleotide phosphate - reduced <=> (R)-3-hydroxy-cis-myristol-7-eoyl-CoA + Nicotinamide adenine dinucleotide phosphate  (cytosol)
   Genes: k141_756_4

36. 3 hydroxyacyl Coa dehydratase   3R  3 hydroxy  7Z  tetradecenyl CoA
   (R)-3-hydroxy-cis-myristol-7-eoyl-CoA <=> H2O + Trans cis tetradeca 2 7 dienoyl CoA  (cytosol)
   Genes: k141_353_138

37. R hydroxy acyl CoA thioesterase  C141
   (R)-3-hydroxy-cis-myristol-7-eoyl-CoA + H2O => 3 hydroxy cis myristol 7 en + Coenzyme A + H+  (cytosol)

38. R 3 Hydroxyacid Acyl CoA Synthetase  C141
   3 hydroxy cis myristol 7 en + ATP + Coenzyme A => (R)-3-hydroxy-cis-myristol-7-eoyl-CoA + AMP + Diphosphate  (cytosol)
   Genes: k141_722_120 or k141_982_111

39. R  Hydroxyacyl CoANADP oxidoreductase
   3 oxo 5Z 8Z tetradec dienyl CoA + H+ + Nicotinamide adenine dinucleotide phosphate - reduced <=> 3 hydroxy 5Z 8Z tetradecedienyl CoA + Nicotinamide adenine dinucleotide phosphate  (cytosol)
   Genes: k141_756_4

40. 3 hydroxyacyl Coa dehydratase   3R  3 hydroxy 5Z 8Z  tetradecedienyl CoA
   3 hydroxy 5Z 8Z tetradecedienyl CoA <=> H2O + Trans cis cis tetradec 2 5 8 trienoyl CoA  (cytosol)
   Genes: k141_353_138

41. R hydroxy acyl CoA thioesterase  C142
   3 hydroxy 5Z 8Z tetradecedienyl CoA + H2O => 3 hydroxy 5Z 8Z tetradecedienic acid + Coenzyme A + H+  (cytosol)

42. R 3 Hydroxyacid Acyl CoA Synthetase  C142
   3 hydroxy 5Z 8Z tetradecedienic acid + ATP + Coenzyme A => 3 hydroxy 5Z 8Z tetradecedienyl CoA + AMP + Diphosphate  (cytosol)
   Genes: k141_722_120 or k141_982_111

43. 3R  3 Hydroxyacyl CoANADP oxidoreductase, EC 1.1.1.36
   3-Oxohexanoyl-CoA + H+ + Nicotinamide adenine dinucleotide phosphate - reduced <=> (R)-Hydroxyhexanoyl-CoA + Nicotinamide adenine dinucleotide phosphate  (cytosol)
   Genes: k141_756_4
   MetaNetX MNXR104023

44. 3 hydroxyacyl Coa dehydratase   3R  3 hydroxyhexanoyl CoA
   (R)-Hydroxyhexanoyl-CoA <=> H2O + Trans-Hex-2-enoyl-CoA  (cytosol)
   Genes: k141_353_138

45. R hydroxy acyl CoA thioesterase  C60
   (R)-Hydroxyhexanoyl-CoA + H2O => 3 hydroxyhexanoic acid + Coenzyme A + H+  (cytosol)

46. R 3 Hydroxyacid Acyl CoA Synthetase  C60
   3 hydroxyhexanoic acid + ATP + Coenzyme A => (R)-Hydroxyhexanoyl-CoA + AMP + Diphosphate  (cytosol)
   Genes: k141_722_120 or k141_982_111

47. 3R  3 Hydroxyacyl CoANADP oxidoreductase
   3 oxoheptanoyl CoA + H+ + Nicotinamide adenine dinucleotide phosphate - reduced <=> 3 Hydroxyheptanoyl CoA + Nicotinamide adenine dinucleotide phosphate  (cytosol)
   Genes: k141_756_4

48. 3 hydroxyacyl Coa dehydratase   3R  3 hydroxyheptanoyl CoA
   3 Hydroxyheptanoyl CoA <=> H2O + Hep 2 enoyl CoA  (cytosol)
   Genes: k141_353_138

49. R hydroxy acyl CoA thioesterase  C70
   3 Hydroxyheptanoyl CoA + H2O => 3 hydroxyheptanoic acid + Coenzyme A + H+  (cytosol)

50. R 3 Hydroxyacid Acyl CoA Synthetase  C70
   3 hydroxyheptanoic acid + ATP + Coenzyme A => 3 Hydroxyheptanoyl CoA + AMP + Diphosphate  (cytosol)
   Genes: k141_722_120 or k141_982_111

51. 3R  3 Hydroxyacyl CoANADP oxidoreductase
   3 Oxononanoyl CoA + H+ + Nicotinamide adenine dinucleotide phosphate - reduced <=> 3 Hydroxynonanoyl CoA + Nicotinamide adenine dinucleotide phosphate  (cytosol)
   Genes: k141_756_4

52. 3 hydroxyacyl Coa dehydratase   3R  3 hydroxynonanoyl CoA
   3 Hydroxynonanoyl CoA <=> H2O + Nona 2 enoyl CoA  (cytosol)
   Genes: k141_353_138

53. R hydroxy acyl CoA thioesterase  C90
   3 Hydroxynonanoyl CoA + H2O => 3 hydroxynonanoic acid + Coenzyme A + H+  (cytosol)

54. R 3 Hydroxyacid Acyl CoA Synthetase  C90
   3 hydroxynonanoic acid + ATP + Coenzyme A => 3 Hydroxynonanoyl CoA + AMP + Diphosphate  (cytosol)
   Genes: k141_722_120 or k141_982_111

55. R  Hydroxyacyl CoANADP oxidoreductase
   3 Oxophenyldecanoyl CoA + H+ + Nicotinamide adenine dinucleotide phosphate - reduced <=> 3 Hydroxyphenyldecanoyl CoA + Nicotinamide adenine dinucleotide phosphate  (cytosol)
   Genes: k141_756_4

56. 3 hydroxyacyl Coa dehydratase   3R  3 hydroxyphenyldecanoyl CoA
   3 Hydroxyphenyldecanoyl CoA <=> H2O + Phenyl deca 2 enoyl CoA  (cytosol)
   Genes: k141_353_138

57. R hydroxy phenyl acyl CoA thioesterase  Phenyl C100
   3 Hydroxyphenyldecanoyl CoA + H2O => 3 Hydroxy 10 phenyldecanoic acid + Coenzyme A + H+  (cytosol)

58. R 3 Hydroxyacid Acyl CoA Synthetase  Phenyl C100
   3 Hydroxy 10 phenyldecanoic acid + ATP + Coenzyme A => 3 Hydroxyphenyldecanoyl CoA + AMP + Diphosphate  (cytosol)
   Genes: k141_722_120

59. R  Hydroxyacyl CoANADP oxidoreductase
   3 Oxophenylbutanoyl CoA + H+ + Nicotinamide adenine dinucleotide phosphate - reduced <=> 3 Hydroxyphenylbutanoyl CoA + Nicotinamide adenine dinucleotide phosphate  (cytosol)
   Genes: k141_756_4

60. 3 hydroxyacyl Coa dehydratase   3R  3 hydroxyphenylbutanoyl CoA
   3 Hydroxyphenylbutanoyl CoA <=> H2O + 4 Phenyl but 2 enoyl CoA  (cytosol)
   Genes: k141_353_138

61. R hydroxy phenyl acyl CoA thioesterase  Phenyl C40
   3 Hydroxyphenylbutanoyl CoA + H2O => 3 Hydroxyphenylbutanoic acid + Coenzyme A + H+  (cytosol)

62. R 3 Hydroxyacid Acyl CoA Synthetase  Phenyl C40
   3 Hydroxyphenylbutanoic acid + ATP + Coenzyme A => 3 Hydroxyphenylbutanoyl CoA + AMP + Diphosphate  (cytosol)
   Genes: k141_722_120

63. R  Hydroxyacyl CoANADP oxidoreductase
   3 Oxophenylpentanoyl CoA + H+ + Nicotinamide adenine dinucleotide phosphate - reduced <=> 3 Hydroxyphenylpentanoyl CoA + Nicotinamide adenine dinucleotide phosphate  (cytosol)
   Genes: k141_756_4

64. 3 hydroxyacyl Coa dehydratase   3R  3 hydroxyphenylpentanoyl CoA
   3 Hydroxyphenylpentanoyl CoA <=> H2O + Phenyl pent 2 enoyl CoA  (cytosol)
   Genes: k141_353_138

65. R hydroxy phenyl acyl CoA thioesterase  Phenyl C50
   3 Hydroxyphenylpentanoyl CoA + H2O => 3 Hydroxy 5 phenylpentanoic acic + Coenzyme A + H+  (cytosol)

66. R 3 Hydroxyacid Acyl CoA Synthetase  Phenyl C50
   3 Hydroxy 5 phenylpentanoic acic + ATP + Coenzyme A => 3 Hydroxyphenylpentanoyl CoA + AMP + Diphosphate  (cytosol)
   Genes: k141_722_120

67. R  Hydroxyacyl CoANADP oxidoreductase
   3 Oxophenylhexanoyl CoA + H+ + Nicotinamide adenine dinucleotide phosphate - reduced <=> 3 Hydroxyphenylhexanoyl CoA + Nicotinamide adenine dinucleotide phosphate  (cytosol)
   Genes: k141_756_4

68. 3 hydroxyacyl Coa dehydratase   3R  3 hydroxyphenylhexanoyl CoA
   3 Hydroxyphenylhexanoyl CoA <=> H2O + Phenyl hexa 2 enoyl CoA  (cytosol)
   Genes: k141_353_138

69. R hydroxy phenyl acyl CoA thioesterase  Phenyl C60
   3 Hydroxyphenylhexanoyl CoA + H2O => 3 Hydroxy 6 phenylhexanoic acid + Coenzyme A + H+  (cytosol)

70. R 3 Hydroxyacid Acyl CoA Synthetase  Phenyl C60
   3 Hydroxy 6 phenylhexanoic acid + ATP + Coenzyme A => 3 Hydroxyphenylhexanoyl CoA + AMP + Diphosphate  (cytosol)
   Genes: k141_722_120

71. R  Hydroxyacyl CoANADP oxidoreductase
   3 Oxophenylheptanoyl CoA + H+ + Nicotinamide adenine dinucleotide phosphate - reduced <=> 3 Hydroxyphenylheptanoyl CoA + Nicotinamide adenine dinucleotide phosphate  (cytosol)
   Genes: k141_756_4

72. 3 hydroxyacyl Coa dehydratase   3R  3 hydroxyphenylheptanoyl CoA
   3 Hydroxyphenylheptanoyl CoA <=> H2O + Phenyl hepta 2 enoyl CoA  (cytosol)
   Genes: k141_353_138

73. R hydroxy phenyl acyl CoA thioesterase  Phenyl C70
   3 Hydroxyphenylheptanoyl CoA + H2O => 3 Hydroxy 7 phenylheptanoic acid + Coenzyme A + H+  (cytosol)

74. R 3 Hydroxyacid Acyl CoA Synthetase  Phenyl C70
   3 Hydroxy 7 phenylheptanoic acid + ATP + Coenzyme A => 3 Hydroxyphenylheptanoyl CoA + AMP + Diphosphate  (cytosol)
   Genes: k141_722_120

75. R  Hydroxyacyl CoANADP oxidoreductase
   3 Oxophenyloctanoyl CoA + H+ + Nicotinamide adenine dinucleotide phosphate - reduced <=> 3 Hydroxyphenyloctanoyl CoA + Nicotinamide adenine dinucleotide phosphate  (cytosol)
   Genes: k141_756_4

76. 3 hydroxyacyl Coa dehydratase   3R  3 hydroxyphenyloctanoyl CoA
   3 Hydroxyphenyloctanoyl CoA <=> H2O + Phenyl octa 2 enoyl CoA  (cytosol)
   Genes: k141_353_138

77. R hydroxy phenyl acyl CoA thioesterase  Phenyl C80
   3 Hydroxyphenyloctanoyl CoA + H2O => 3 Hydroxy 8 phenyloctanoic acid + Coenzyme A + H+  (cytosol)

78. R 3 Hydroxyacid Acyl CoA Synthetase  Phenyl C80
   3 Hydroxy 8 phenyloctanoic acid + ATP + Coenzyme A => 3 Hydroxyphenyloctanoyl CoA + AMP + Diphosphate  (cytosol)
   Genes: k141_722_120

79. R  Hydroxyacyl CoANADP oxidoreductase
   3 Oxophenylnonanoyl CoA + H+ + Nicotinamide adenine dinucleotide phosphate - reduced <=> 3 Hydroxyphenylnonanoyl CoA + Nicotinamide adenine dinucleotide phosphate  (cytosol)
   Genes: k141_756_4

80. 3 hydroxyacyl Coa dehydratase   3R  3 hydroxyphenylnonanoyl CoA
   3 Hydroxyphenylnonanoyl CoA <=> H2O + Phenyl nona 2 enoyl CoA  (cytosol)
   Genes: k141_353_138

81. R hydroxy phenyl acyl CoA thioesterase  Phenyl C90
   3 Hydroxyphenylnonanoyl CoA + H2O => 3 Hydroxy 9 phenylnonanoic acid + Coenzyme A + H+  (cytosol)

82. R 3 Hydroxyacid Acyl CoA Synthetase  Phenyl C90
   3 Hydroxy 9 phenylnonanoic acid + ATP + Coenzyme A => 3 Hydroxyphenylnonanoyl CoA + AMP + Diphosphate  (cytosol)
   Genes: k141_722_120

83. R  Hydroxyacyl CoANADP oxidoreductase
   3 Oxo 6 acetylthiohexanoyl CoA + H+ + Nicotinamide adenine dinucleotide phosphate - reduced <=> 3 Hydroxy 6 acetylthiohexanoyl CoA + Nicotinamide adenine dinucleotide phosphate  (cytosol)
   Genes: k141_756_4

84. 3 hydroxyacyl Coa dehydratase   3R  3 hydroxy 6 acetylthiohexanoyl CoA
   3 Hydroxy 6 acetylthiohexanoyl CoA <=> 6 acetylthiohex 2 enoyl CoA + H2O  (cytosol)
   Genes: k141_353_138

85. R hydroxy acetylthio acyl CoA thioesterase  Acetylthio C60
   3 Hydroxy 6 acetylthiohexanoyl CoA + H2O => 3 Hydroxy 6acetylthiohexanoic acid + Coenzyme A + H+  (cytosol)

86. R 3 Hydroxyacid Acyl CoA Synthetase  Acetylthio C60
   3 Hydroxy 6acetylthiohexanoic acid + ATP + Coenzyme A => 3 Hydroxy 6 acetylthiohexanoyl CoA + AMP + Diphosphate  (cytosol)
   Genes: k141_722_120

87. R 3 Hydroxyacid Acyl CoA Synthetase  C160
   3 Hydroxyhexadecanoic acid + ATP + Coenzyme A => 3 Hydroxyhexadecanoyl CoA + AMP + Diphosphate  (cytosol)
   Genes: k141_722_120 or k141_982_111

88. 3 hydroxyacyl Coa dehydratase   3R  3 hydroxyhexadecanoyl CoA
   3 Hydroxyhexadecanoyl CoA <=> H2O + Trans-Hexadec-2-enoyl-CoA  (cytosol)
   Genes: k141_353_138

89. R hydroxy acyl CoA thioesterase  C160
   3 Hydroxyhexadecanoyl CoA + H2O => 3 Hydroxyhexadecanoic acid + Coenzyme A + H+  (cytosol)

90. R 3 Hydroxyacid Acyl CoA Synthetase  C50
   3 Hydroxypentanoic acid + ATP + Coenzyme A => 3 Hydroxpypentoyl CoA + AMP + Diphosphate  (cytosol)
   Genes: k141_722_120 or k141_982_111

91. 3 hydroxyacyl Coa dehydratase   3R  3 hydroxypentanoyl CoA
   3 Hydroxpypentoyl CoA <=> H2O + Pent-2-enoyl-CoA  (cytosol)
   Genes: k141_353_138

92. R hydroxy acyl CoA thioesterase  C50
   3 Hydroxpypentoyl CoA + H2O => 3 Hydroxypentanoic acid + Coenzyme A + H+  (cytosol)

93. R 3 Hydroxyacid Acyl CoA Synthetase  Acetylthio C40
   3 Hydroxy 4 acetylthiobutanoic acid + ATP + Coenzyme A => 3 Hydroxy 4 acetylthiobutanyl CoA + AMP + Diphosphate  (cytosol)
   Genes: k141_722_120

94. 3 hydroxyacyl Coa dehydratase   3R  3 hydroxy 4 acetylthiobutanoyl CoA
   3 Hydroxy 4 acetylthiobutanyl CoA <=> 4 acetylthiobut 2 enoyl CoA + H2O  (cytosol)
   Genes: k141_353_138

95. R hydroxy acetylthio acyl CoA thioesterase  Acetylthio C40
   3 Hydroxy 4 acetylthiobutanyl CoA + H2O => 3 Hydroxy 4 acetylthiobutanoic acid + Coenzyme A + H+  (cytosol)

Genes: k141_722_120, k141_982_111, k141_353_138, k141_756_4

Subsystem: PHAs Metabolism